# Sulfur cycle - Oryctolagus cuniculus (rabbit)
KEGG pathway ocu01320
Organism: Oryctolagus cuniculus (rabbit) (Eukaryotes > Animals > Mammals > Lagomorpha)
Genes are placed on KEGG's reference pathway by orthology. The organism may not use every step.
Class: Pathway map

Sulfur is one of the six most common chemical elements CHNOPS that constitute living organisms. This map shows a biogeochemical cycle of sulfur compounds and how different microorganisms are responsible for chemical transformations under different environments including atmospheric, hydrospheric and lithospheric environments. Details of chemical reactions and responsible enzymes are shown in map00920 for Sulfur metabolism. Here chemical transformations are represented by KEGG modules, including sulfur reduction from elemental sulfur to hydrogen sulfide by sulfur-reducing bacteria and archaea, sulfide oxidation from hydrogen sulfide to elemental sulfur by sulfur-oxidizing phototrophs, sulfur oxidataion from thiosulfate to sulfate by sulfur-oxidizing chemotrophs, dissimilatory sulfate reduction by sulfate-reducing bacteria and archaea, and assimilatory sulfate reduction by both prokaryotes and eukaryotes excluding animals.

Reactions
Sulfate => Adenylyl sulfate. ATP + Sulfate <=> Diphosphate + Adenylyl sulfate (R00529, EC 2.7.7.4). Catalysed by 3'-phosphoadenosine 5'-phosphosulfate synthase: PAPSS1 (100008947), PAPSS2 (100008948).
Adenylyl sulfate => 3'-Phosphoadenylyl sulfate. ATP + Adenylyl sulfate <=> ADP + 3'-Phosphoadenylyl sulfate (R00509, EC 2.7.1.25). Catalysed by 3'-phosphoadenosine 5'-phosphosulfate synthase: PAPSS1, PAPSS2.
